KBase model GCF_001594265.1: Purine metabolism
Organism: Aggregatibacter actinomycetemcomitans
52 reactions and 26 genes.
The model file names no subsystems; reactions are grouped by the subsystem or pathway that their identifiers have in BiGG, VMH, KEGG or MetaCyc, so a group may be only a fragment of its pathway.

1. guanosine-3',5'-bis(diphosphate) 3'-diphosphohydrolase (rxn00242_c0), EC 3.1.7.2
   H2O + Guanosine 3',5'-bis(diphosphate) => PPi + GDP  (cytosol)
   Genes: ACT75_RS07605

2. ATP:AMP phosphotransferase (rxn00097_c0), EC 2.7.4.3
   ATP + AMP + H+ <=> 2 ADP  (cytosol)
   Genes: ACT75_RS01995

3. 2'-Deoxyguanosine 5'-monophosphate phosphohydrolase (rxn01445_c0), EC 3.1.3.5
   H2O + dGMP => Phosphate + Deoxyguanosine  (cytosol)
   Genes: ACT75_RS06490

4. Deoxyguanosine:orthophosphate ribosyltransferase (rxn01446_c0), EC 2.4.2.1, 2.4.2.4
   Phosphate + Deoxyguanosine <=> Guanine + deoxyribose-1-phosphate  (cytosol)
   Genes: ACT75_RS07520

5. guanosine:phosphate alpha-D-ribosyltransferase (rxn01548_c0), EC 2.4.2.1, 2.4.2.15
   Phosphate + Guanosine <=> Guanine + Ribose 1-phosphate  (cytosol)
   Genes: ACT75_RS07520

6. GMP:diphosphate 5-phospho-alpha-D-ribosyltransferase (rxn00915_c0), EC 2.4.2.22, 2.4.2.7, 2.4.2.8
   PRPP + Guanine => PPi + H+ + GMP  (cytosol)
   Genes: ACT75_RS07415 or ACT75_RS04505

7. Guanosine 5'-monophosphate phosphohydrolase (rxn00913_c0), EC 3.1.3.5
   H2O + GMP => Phosphate + Guanosine  (cytosol)
   Genes: ACT75_RS06490

8. ATP:GMP phosphotransferase (rxn00239_c0), EC 2.7.4.8
   ATP + H+ + GMP <=> ADP + GDP  (cytosol)
   Genes: ACT75_RS07595

9. inosine:phosphate alpha-D-ribosyltransferase (rxn01358_c0), EC 2.4.2.1, 2.4.2.15
   Phosphate + Inosine <=> HYXN + Ribose 1-phosphate  (cytosol)
   Genes: ACT75_RS07520

10. IMP:diphosphate phospho-D-ribosyltransferase (rxn00836_c0), EC 2.4.2.8
   PRPP + HYXN => PPi + H+ + IMP  (cytosol)
   Genes: ACT75_RS07415

11. IMP:L-aspartate ligase (GDP-forming) (rxn00838_c0), EC 6.3.4.4
   GTP + L-Aspartate + IMP => Phosphate + GDP + 2 H+ + Adenylosuccinate  (cytosol)
   Genes: ACT75_RS02600

12. N6-(1,2-dicarboxyethyl)AMP AMP-lyase (fumarate-forming) (rxn00800_c0), EC 4.3.2.2
   Adenylosuccinate <=> AMP + Fumarate  (cytosol)
   Genes: ACT75_RS05640

13. 1-(5'-Phosphoribosyl)-5-amino-4-(N-succinocarboxamide)-imidazole AMP-lyase (rxn03136_c0), EC 4.3.2.2
   SAICAR <=> H+ + Fumarate + AICAR  (cytosol)
   Genes: ACT75_RS05640

14. 10-Formyltetrahydrofolate:5'-phosphoribosyl-5-amino-4-imidazolecarboxamide formyltransferase (rxn03137_c0), EC 2.1.2.3
   10-Formyltetrahydrofolate + AICAR => Tetrahydrofolate + FAICAR  (cytosol)

15. IMP 1,2-hydrolase (decyclizing) (rxn00832_c0), EC 2.1.2.3, 3.5.4.10
   FAICAR => H2O + IMP  (cytosol)

16. Inosine 5'-monophosphate phosphohydrolase (rxn00831_c0), EC 3.1.3.5, 3.1.3.99
   H2O + IMP => Phosphate + Inosine  (cytosol)
   Genes: ACT75_RS06490

17. IMP:NAD+ oxidoreductase (rxn00834_c0), EC 1.1.1.205
   H2O + NAD + IMP <=> NADH + H+ + XMP  (cytosol)
   Genes: ACT75_RS10425

18. Xanthosine-5'-phosphate:L-glutamine amido-ligase (AMP-forming) (rxn00917_c0), EC 6.3.5.2
   H2O + ATP + L-Glutamine + XMP => PPi + AMP + L-Glutamate + 3 H+ + GMP  (cytosol)
   Genes: ACT75_RS01940

19. Xanthosine 5'-phosphate phosphohydrolase (rxn01961_c0), EC 3.1.3.5
   H2O + XMP => Phosphate + Xanthosine  (cytosol)
   Genes: ACT75_RS06490

20. Xanthosine:orthophosphate ribosyltransferase (rxn01649_c0), EC 2.4.2.-, 2.4.2.1
   Phosphate + Xanthosine <=> XAN + Ribose 1-phosphate  (cytosol)
   Genes: ACT75_RS07520

21. XMP:pyrophosphate phosphoribosyltransferase (rxn01544_c0), EC 2.4.2.22, 2.4.2.8
   PRPP + XAN => PPi + H+ + XMP  (cytosol)
   Genes: ACT75_RS07415 or ACT75_RS04505

22. Adenosine:phosphate alpha-D-ribosyltransferase (rxn01138_c0), EC 2.4.2.1
   Phosphate + Adenosine <=> Adenine + Ribose 1-phosphate  (cytosol)
   Genes: ACT75_RS07520

23. AMP:diphosphate phospho-D-ribosyltransferase (rxn00139_c0), EC 2.4.2.7, 2.4.2.8
   PRPP + Adenine => PPi + AMP + H+  (cytosol)
   Genes: ACT75_RS00585

24. Deoxyadenosine:orthophosphate ribosyltransferase (rxn01859_c0), EC 2.4.2.1
   Phosphate + Deoxyadenosine <=> Adenine + deoxyribose-1-phosphate  (cytosol)
   Genes: ACT75_RS07520

25. Deoxyinosine:orthophosphate ribosyltransferase (rxn01985_c0), EC 2.4.2.1, 2.4.2.4
   Phosphate + Deoxyinosine <=> HYXN + deoxyribose-1-phosphate  (cytosol)
   Genes: ACT75_RS07520

26. 2'-Deoxyguanosine 5'-triphosphate:oxydized-thioredoxin 2'-oxidoreductase (rxn05234_c0), EC 1.17.4.2
   GTP + trdrd => H2O + dGTP + trdox  (cytosol)
   Genes: ACT75_RS08645

27. ATP:dGDP phosphotransferase (rxn01353_c0), EC 2.7.4.6
   ATP + dGDP <=> ADP + dGTP  (cytosol)
   Genes: ACT75_RS07745

28. rxn04457 (rxn04457_c0)
   5-Hydroxy-2-oxo-4-ureido-2,5-dihydro-1H-imidazole-5-carboxylate => CO2 + (R)-Allantoin  (cytosol)

29. ATP:GDP phosphotransferase (rxn00237_c0), EC 2.7.4.6
   ATP + GDP <=> ADP + GTP  (cytosol)
   Genes: ACT75_RS07745

30. Adenosine 5'-monophosphate phosphohydrolase (rxn00132_c0), EC 3.1.3.5
   H2O + AMP => Phosphate + Adenosine  (cytosol)
   Genes: ACT75_RS06490

31. P1,P4-bis(5'-adenosyl)-tetraphosphate nucleotidebisphosphohydrolase (rxn00095_c0), EC 3.6.1.41
   H2O + AppppA => 2 ADP  (cytosol)
   Genes: ACT75_RS05610

32. ATP:(d)GMP phosphotransferase (rxn01509_c0), EC 2.7.4.12, 2.7.4.8
   ATP + H+ + dGMP <=> ADP + dGDP  (cytosol)
   Genes: ACT75_RS07595

33. ATP:IDP phosphotransferase (rxn00515_c0), EC 2.7.4.6
   ATP + IDP <=> ADP + ITP  (cytosol)
   Genes: ACT75_RS07745

34. ADPribose ribophosphohydrolase (rxn00775_c0), EC 3.6.1.-, 3.6.1.13, 3.6.1.21
   H2O + ADPribose => AMP + 2 H+ + ribose-5-phosphate  (cytosol)
   Genes: ACT75_RS08035

35. 2'-Deoxyadenosine 5'-diphosphate:oxidized-thioredoxin 2'-oxidoreductase (rxn05231_c0), EC 1.17.4.1
   ADP + trdrd => H2O + dADP + trdox  (cytosol)
   Genes: (ACT75_RS11020 and ACT75_RS11380) or (ACT75_RS11035 and ACT75_RS11385)

36. ATP:dAMP phosphotransferase (rxn01127_c0), EC 2.7.4.11, 2.7.4.3
   ATP + H+ + dAMP <=> ADP + dADP  (cytosol)
   Genes: ACT75_RS01995

37. ATP:dADP phosphotransferase (rxn00839_c0), EC 2.7.4.6
   ATP + dADP <=> ADP + dATP  (cytosol)
   Genes: ACT75_RS07745

38. ATP:GTP 3'-diphosphotransferase (rxn00303_c0), EC 2.7.6.5
   ATP + GTP <=> AMP + 2 H+ + Guanosine 5'-triphosphate,3'-diphosphate  (cytosol)
   Genes: ACT75_RS05320 or ACT75_RS07605

39. ATP diphosphate-lyase (cyclizing; 3',5'-cyclic-AMP-forming) (rxn00065_c0), EC 4.6.1.1
   ATP => PPi + H+ + cAMP  (cytosol)
   Genes: (ACT75_RS04935 and ACT75_RS02010) or (ACT75_RS04935 and ACT75_RS02010)

40. 2',3'-Cyclic AMP 3'-nucleotidohydrolase (rxn02521_c0), EC 3.1.4.16
   H2O + 2',3'-Cyclic AMP => H+ + 3'-AMP  (cytosol)
   Genes: ACT75_RS00825

41. 2',3'-Cyclic GMP 3'-nucleotidohydrolase (rxn03483_c0), EC 3.1.4.16
   H2O + 2',3'-Cyclic GMP => H+ + Gp  (cytosol)
   Genes: ACT75_RS00825

42. 2'-Deoxyadenosine 5'-monophosphate phosphohydrolase (rxn01507_c0), EC 3.1.3.5
   H2O + dAMP => Phosphate + Deoxyadenosine  (cytosol)
   Genes: ACT75_RS06490

43. 2'-Deoxyguanosine 5'-diphosphate:oxidized-thioredoxin 2'-oxidoreductase (rxn05233_c0), EC 1.17.4.1
   GDP + trdrd => H2O + dGDP + trdox  (cytosol)
   Genes: (ACT75_RS11020 and ACT75_RS11380) or (ACT75_RS11035 and ACT75_RS11385)

44. ATP:carbamate phosphotransferase (rxn00114_c0), EC 2.7.2.2
   ATP + CO2 + NH3 <=> ADP + 2 H+ + Carbamoylphosphate  (cytosol)
   Genes: ACT75_RS03805

45. 2'-Deoxyadenosine 5'-triphosphate:oxydized-thioredoxin 2'-oxidoreductase (rxn05232_c0), EC 1.17.4.2
   ATP + trdrd => H2O + dATP + trdox  (cytosol)
   Genes: ACT75_RS08645

46. 5-phosphoribosylamine:diphosphate phospho-alpha-D-ribosyltransferase (glutamate-amidating) (rxn00790_c0), EC 2.4.2.14
   H2O + L-Glutamine + PRPP => PPi + L-Glutamate + H+ + 5-Phosphoribosylamine  (cytosol)

47. 5-Phospho-D-ribosylamine:glycine ligase (ADP-forming) (rxn02895_c0), EC 6.3.4.13
   ATP + Glycine + 5-Phosphoribosylamine => ADP + Phosphate + H+ + GAR  (cytosol)

48. 10-Formyltetrahydrofolate:5'-phosphoribosylglycinamide formyltransferase (rxn03004_c0), EC 2.1.2.2
   10-Formyltetrahydrofolate + GAR => H+ + Tetrahydrofolate + N-Formyl-GAR  (cytosol)

49. 5'-Phosphoribosylformylglycinamide:L-glutamine amido-ligase (ADP-forming) (rxn03084_c0), EC 6.3.5.3
   H2O + ATP + L-Glutamine + N-Formyl-GAR => ADP + Phosphate + L-Glutamate + H+ + 5'-Phosphoribosylformylglycinamidine  (cytosol)

50. 2-(Formamido)-N1-(5-phosphoribosyl)acetamidine cyclo-ligase (ADP-forming) (rxn02937_c0), EC 6.3.3.1
   ATP + 5'-Phosphoribosylformylglycinamidine <=> ADP + Phosphate + H+ + AIR  (cytosol)
   Genes: ACT75_RS06630

51. (S)-ureidoglycolate amidohydrolase (decarboxylating) (rxn00327_c0), EC 3.5.1.116, 3.5.3.19
   CO2 + 2 NH3 + Glyoxalate => H2O + 2 H+ + Ureidoglycolate  (cytosol)

52. xanthine:NAD+ oxidoreductase (rxn01522_c0), EC 1.1.1.204, 1.17.1.4
   NADH + H+ + Urate => H2O + NAD + XAN  (cytosol)

Genes: ACT75_RS07415, ACT75_RS07520, ACT75_RS05640, ACT75_RS07605, ACT75_RS01995, ACT75_RS06490, ACT75_RS01940, ACT75_RS08645, ACT75_RS00585, ACT75_RS07745, ACT75_RS02600, ACT75_RS05610, ACT75_RS07595, ACT75_RS04505, ACT75_RS08035, ACT75_RS11020, ACT75_RS11380, ACT75_RS11035, ACT75_RS11385, ACT75_RS05320, ACT75_RS04935, ACT75_RS02010, ACT75_RS06630, ACT75_RS00825, ACT75_RS10425, ACT75_RS03805